1825069.0 (lanl/friendlyNets): Starch and sucrose metabolism
Organism: Streptococcus marmotae
8 reactions and 13 genes.
The model file names no subsystems; reactions are grouped by the subsystem or pathway that their identifiers have in BiGG, VMH, KEGG or MetaCyc, so a group may be only a fragment of its pathway.

1. Maltose:phosphate 1-beta-D-glucosyltransferase, EC 2.4.1.8
   Phosphate + Maltose ⇌ beta-D-Glucose 1-phosphate + D-Glucose  (cytosol)
   Genes: WP_067091000.1

2. Amylomaltase (maltotetraose), EC 2.4.1.25, 2.4.1.8, 3.2.1.20
   Maltose + Maltotetraose ⇌ D-Glucose + Maltopentaose  (cytosol)
   Genes: WP_067088235.1 or WP_067087383.1

3. Amylomaltase (maltopentaose), EC 2.4.1.25, 2.4.1.8, 3.2.1.20
   Maltose + Maltopentaose ⇌ Maltohexaose + D-Glucose  (cytosol)
   Genes: WP_067088235.1 or WP_067087383.1

4. Amylomaltase (maltotriose), EC 2.4.1.25, 2.4.1.8, 3.2.1.20
   Amylotriose + Maltose ⇌ D-Glucose + Maltotetraose  (cytosol)
   Genes: WP_067088235.1 or WP_067087383.1

5. Sucrose 6-phosphate fructohydrolase, EC 3.2.1.26
   H2O + 6-Phosphosucrose ⇌ D-glucose-6-phosphate + D-Fructose  (cytosol)
   Genes: WP_082815627.1

6. sucrose:phosphate alpha-D-glucosyltransferase, EC 2.4.1.7
   Phosphate + Sucrose ⇌ D-Fructose + Glucose-1-phosphate  (cytosol)
   Genes: WP_067085896.1

7. ATP:alpha-D-glucose-1-phosphate adenylyltransferase, EC 2.7.7.27
   ATP + Glucose-1-phosphate → ADPglucose + PPi  (cytosol)
   Genes: WP_067089543.1 and WP_067089540.1

8. cellobiose glucohydrolase, EC 3.2.1.21, 3.2.1.74
   CELB + H2O → 2 D-Glucose  (cytosol)
   Genes: WP_067090624.1 or WP_237334212.1 or WP_067087419.1 or WP_067090523.1 or WP_067087422.1 or WP_237334211.1

Genes: WP_067088235.1, WP_067087383.1, WP_067089543.1, WP_067089540.1, WP_067091000.1, WP_082815627.1, WP_067090624.1, WP_237334212.1, WP_067087419.1, WP_067090523.1, WP_067087422.1, WP_237334211.1, WP_067085896.1